One subsystem of 1034345.3 (emmamglass/ProbioticsAndWomensHealth), a genome-scale metabolic model of Senegalimassilia anaerobia JC110: 11 reactions and 11 genes.
The model file names no subsystems; reactions are grouped by the subsystem or pathway that their identifiers have in BiGG, VMH, KEGG or MetaCyc, so a group may be only a fragment of its pathway.
Identifiers like ele:Elen_1078 are KEGG genes, often of other species, which seem to stand in for this genome's matching genes.

reaction | equation | compartment | EC | gene rule | PMID
Phosphoribosyladenosine Triphosphate:Pyrophosphate Phosphoribosyltransferase | ATP + PRPP -> Phosphoribosyl-ATP + PPi + H+ | cytosol | 2.4.2.17 | ele:Elen_1078 | -
Phosphoribosyl-Atp Pyrophosphatase | H2O + Phosphoribosyl-ATP -> Phosphoribosyl-AMP + PPi + 2 H+ | cytosol | 3.6.1.31 | gpa:GPA_18270 | -
1-(5-phospho-D-ribosyl)-AMP 1,6-hydrolase | H2O + Phosphoribosyl-AMP <-> phosphoribosylformiminoaicar-phosphate | cytosol | 3.5.4.19 | gpa:GPA_31870 | -
1-(5-Phosphoribosyl)-5-[(5-Phosphoribosylamino)Methylideneamino]Imidazole-4-Carboxamide Ketol-Isomerase | phosphoribosylformiminoaicar-phosphate <-> phosphoribulosylformimino-AICAR-phosphate | cytosol | 5.3.1.16 | ele:Elen_1083 | -
GLUTAMIDOTRANS-RXN | L-Glutamine + phosphoribulosylformimino-AICAR-phosphate -> D-erythro-imidazol-glycerol-phosphate + L-Glutamate + H+ + AICAR | cytosol | 2.4.2.-, 4.1.3.-, 4.3.2.10 | eyy:EGYY_20030 or ele:Elen_1082 | -
5-Formiminotetrahydrofolate:L-glutamate N-formiminotransferase | 5-Formiminotetrahydrofolate + L-Glutamate <-> N-Formimino-L-glutamate + Tetrahydrofolate | cytosol | 2.1.2.5 | ttr:Tter_0694 | -
5-Amino-2-oxopentanoate:2-oxoglutarate aminotransferase | imidazole acetol-phosphate + L-Glutamate <-> 2-Oxoglutarate + L-histidinol-phosphate | cytosol | 2.6.1.9 | gpa:GPA_31930 | -
HISTIDPHOS-RXN | L-histidinol-phosphate + H2O -> L-Histidinol + Phosphate | cytosol | 3.1.3.15 | ele:Elen_1348 | -
Histidinol dehydrogenase | NAD + L-Histidinol <-> NADH + H+ + L-Histidinal | cytosol | 1.1.1.23 | ele:Elen_1079 | -
Histidinal dehydrogenase | L-Histidinal + H2O + NAD <-> L-Histidine + NADH + 2 H+ | cytosol | 1.1.1.23 | ele:Elen_1079 | -
D-erythro-1-(Imidazol-4-yl)glycerol 3-phosphate hydro-lyase | D-erythro-imidazol-glycerol-phosphate -> H2O + imidazole acetol-phosphate | cytosol | 4.2.1.19 | ele:Elen_1081 | -

Genes: ttr:Tter_0694, ele:Elen_1348, ele:Elen_1083, ele:Elen_1078, ele:Elen_1079, eyy:EGYY_20030, ele:Elen_1082, gpa:GPA_31930, gpa:GPA_18270, ele:Elen_1081, gpa:GPA_31870

Subsystem: Histidine metabolism